D-Glutamine and D-glutamate metabolism in Campylobacter jejuni
Subsystem of Campylobacter_jejuni_subsp__jejuni_M129_SEED_model (emmamglass/reconstructor), a genome-scale metabolic model of Campylobacter jejuni. It holds 4 reactions and 3 genes.
The model file names no subsystems; reactions are grouped by the subsystem or pathway that their identifiers have in BiGG, VMH, KEGG or MetaCyc, so a group may be only a fragment of its pathway.

1. glutamate racemase (rxn00193_c0), EC 5.1.1.3
   L-Glutamate <=> D-Glutamate  (cytosol_0)
   Genes: fig|1349827.3.peg.1749 or fig|1349827.3.peg.1630

2. D glutamate hydro lyase cyclizing 5 oxo D proline forming (rxn01157_c0), EC 4.2.1.48
   D-Glutamate <=> H2O + 5-Oxo-D-proline  (cytosol_0)
   Genes: fig|1349827.3.peg.302

3. UDP-N-acetylmuramoyl-L-alanine:D-glutamate ligase(ADP-forming) (rxn02008_c0), EC 6.3.2.9
   UDP-N-acetylmuramoyl-L-alanine + ATP + D-Glutamate => Phosphate + ADP + UDP-N-acetylmuramoyl-L-alanyl-D-glutamate + H+  (cytosol_0)
   Genes: unknown gene

4. UDP-N-acetylmuramate:L-alanine ligase (ADP-forming) (rxn02286_c0), EC 6.3.2.8
   L-Alanine + UDP-MurNAc + ATP => H+ + ADP + UDP-N-acetylmuramoyl-L-alanine + Phosphate  (cytosol_0)
   Genes: unknown gene